One subsystem of Path2Models BMID000000141660, a genome-scale metabolic model of Staphylococcus aureus (strain COL): 14 reactions and 14 genes.
The model assigns no subsystems; reactions are grouped by the KEGG pathway of their KEGG reaction, so a group may be only a fragment of its pathway. Arrows are two-way because the pipeline did not curate directions.

1. ATP:L-aspartate 4-phosphotransferase, EC 2.7.2.4
   ATP + L-aspartate(1-) <-> 4-phosphonato-L-aspartic acid(2-) + ADP  (intracellular)
   Genes: SACOL1360 or SACOL1428

2. L-Aspartate-4-semialdehyde:NADP+ oxidoreductase (phosphorylating), EC 1.2.1.11
   H(+) + 4-phosphonato-L-aspartic acid(2-) + NADPH <-> L-aspartate 4-semialdehyde + NADP(+) + phosphate  (intracellular)
   Genes: SACOL1429

3. L-Homoserine:NAD+ oxidoreductase, EC 1.1.1.3
   H(+) + NADH(2-) + L-aspartate 4-semialdehyde <-> L-homoserine zwitterion + NAD(+)  (intracellular)
   Genes: SACOL1362

4. L-homoserine:NADP+ oxidoreductase, EC 1.1.1.3
   H(+) + L-aspartate 4-semialdehyde + NADPH <-> L-homoserine zwitterion + NADP(+)  (intracellular)
   Genes: SACOL1362

5. 2,3,4,5-Tetrahydrodipicolinate:NADP+ oxidoreductase, EC 1.3.1.26
   H(+) + NADPH + (S)-2,3-dihydrodipicolinate <-> (S)-2,3,4,5-tetrahydrodipicolinate(2-) + NADP(+)  (intracellular)
   Genes: SACOL1431

6. LysW-gamma-L-alpha-aminoadipate 6-semialdehyde:NADP+ 6-oxidoreductase (phosphorylating), EC 1.2.1.-
   H(+) + LysW-gamma-L-alpha-aminoadipyl 6-phosphate + NADPH <-> 2 H(+) + LysW-gamma-L-alpha-aminoadipate 6-semialdehyde + NADP(+) + phosphate  (intracellular)
   Genes: SACOL1067

7. 2,3,4,5-Tetrahydrodipicolinate:NAD+ oxidoreductase, EC 1.3.1.26
   H(+) + NADH(2-) + (S)-2,3-dihydrodipicolinate <-> (S)-2,3,4,5-tetrahydrodipicolinate(2-) + NAD(+)  (intracellular)
   Genes: SACOL1431

8. Succinyl-CoA:2,3,4,5-tetrahydropyridine-2,6-dicarboxylate N-succinyltransferase, EC 2.3.1.117
   H2O + (S)-2,3,4,5-tetrahydrodipicolinate(2-) + succinyl-CoA(5-) <-> CoA + L-2-succinylamino-6-oxoheptanedioate(3-)  (intracellular)
   Genes: SACOL1432

9. L-aspartate-4-semialdehyde hydro-lyase [adding pyruvate and cyclizing; (2S,4S)-4-hydroxy-2,3,4,5-tetrahydrodipicolinate-forming], EC 4.3.3.-, 4.3.3.7
   pyruvate + L-aspartate 4-semialdehyde <-> H(+) + H2O + (4S)-4-hydroxy-2,3,4,5-tetrahydro-(2S)-dipicolinate  (intracellular)
   Genes: SACOL1430

10. UDP-N-acetylmuramoyl-L-alanyl-D-glutamyl-meso-2,6-diaminoheptanedioate:D-alanyl-D-alanine ligase(ADP-forming), EC 6.3.2.10, 6.3.2.15
   H(+) + UDP-N-acetylmuramoyl-L-alanyl-D-glutamyl-6-carboxy-L-lysyl-D-alanyl-D-alanine + ADP + phosphate <-> UDP-N-acetylmuramoyl-L-alanyl-D-gamma-glutamyl-meso-2,6-diaminoheptanedioate(4-) + ATP + D-alanyl-D-alanine  (intracellular)
   Genes: SACOL2073

11. R04467, EC 2.6.1.-
   (S)-2-acetamido-6-oxopimelate(2-) + L-glutamate <-> N-acetyl-LL-2,6-diaminopimelate(1-) + 2-oxoglutarate  (intracellular)
   Genes: SACOL1058

12. N-Succinyl-LL-2,6-diaminoheptanedioate amidohydrolase, EC 3.5.1.18
   succinate(2-) + (2S,6S)-2,6-diaminopimelic acid dizwitterion <-> N-(3-carboxylatopropionyl)-LL-2,6-diaminopimelate(2-) + H2O  (intracellular)
   Genes: SACOL1801

13. meso-2,6-diaminoheptanedioate carboxy-lyase (L-lysine-forming), EC 4.1.1.20
   H(+) + meso-2,6-diaminopimelic acid dizwitterion <-> CO(2) + L-lysinium(1+)  (intracellular)
   Genes: SACOL0107 or SACOL1435

14. 2-Hydroxybutane-1,2,4-tricarboxylate hydro-lyase, EC 4.2.1.114, 4.2.1.36, 4.2.1.79
   H2O + but-1-ene-1,2,4-tricarboxylate <-> (2R)-homocitrate  (intracellular)
   Genes: SACOL1385

Genes: SACOL1360, SACOL1428, SACOL1429, SACOL1362, SACOL2073, SACOL1430, SACOL1431, SACOL1432, SACOL1058, SACOL1801, SACOL0107, SACOL1435, SACOL1385, SACOL1067

Subsystem: Lysine biosynthesis